Histidine metabolism in Thermoanaerobacter sp. X514
Subsystem of Thermoanaerobacter sp. X514 (ModelSEED/ProjectNotebooks), a genome-scale metabolic model of Thermoanaerobacter sp. X514. It holds 13 reactions and 13 genes.
The model file names no subsystems; reactions are grouped by the subsystem or pathway that their identifiers have in BiGG, VMH, KEGG or MetaCyc, so a group may be only a fragment of its pathway.

1. 4-imidazolone-5-propanoate amidohydrolase (rxn01642), EC 3.5.2.7
   4-Imidazolone-5-propanoate + H2O -> N-Formimino-L-glutamate  (cytosol)
   Genes: peg_379

2. 5-Formiminotetrahydrofolate:L-glutamate N-formiminotransferase (rxn01641), EC 2.1.2.5
   L-Glutamate + 5-Formiminotetrahydrofolate <-> N-Formimino-L-glutamate + Tetrahydrofolate  (cytosol)
   Genes: peg_378

3. 1-(5-Phospho-D-ribosyl)-ATP:pyrophosphate phosphoribosyl-transferase (rxn00789), EC 2.4.2.17
   ATP + PRPP -> Phosphoribosyl-ATP + PPi  (cytosol)
   Genes: peg_974 and peg_975

4. Phosphoribosyl-ATP pyrophosphohydrolase (rxn02834), EC 3.6.1.31
   H2O + Phosphoribosyl-ATP -> PPi + Phosphoribosyl-AMP  (cytosol)
   Genes: peg_982

5. 1-(5-phospho-D-ribosyl)-AMP 1,6-hydrolase (rxn02835), EC 3.5.4.19
   H2O + Phosphoribosyl-AMP <-> phosphoribosylformiminoaicar-phosphate  (cytosol)
   Genes: peg_982

6. N-(5'-Phospho-D-ribosylformimino)-5-amino-1- (rxn03175), EC 5.3.1.16
   phosphoribosylformiminoaicar-phosphate <-> phosphoribulosylformimino-AICAR-phosphate  (cytosol)
   Genes: peg_980

7. Imidazole-glycerol-3-phosphate synthase (rxn03135), EC 2.4.2.-, 4.1.3.-, 4.3.2.10
   L-Glutamine + phosphoribulosylformimino-AICAR-phosphate -> D-erythro-imidazol-glycerol-phosphate + L-Glutamate + AICAR + H+  (cytosol)
   Genes: peg_981 and peg_979

8. 5-Amino-2-oxopentanoate:2-oxoglutarate aminotransferase (rxn02320), EC 2.6.1.9
   L-histidinol-phosphate + 2-Oxoglutarate <-> L-Glutamate + imidazole acetol-phosphate  (cytosol)
   Genes: peg_977

9. D-erythro-1-(Imidazol-4-yl)glycerol 3-phosphate hydro-lyase (rxn02473), EC 4.2.1.19
   D-erythro-imidazol-glycerol-phosphate -> H2O + imidazole acetol-phosphate  (cytosol)
   Genes: peg_978

10. L-Histidinol-phosphate phosphohydrolase (rxn02160), EC 3.1.3.15
   L-histidinol-phosphate + H2O -> L-Histidinol + H+ + Phosphate  (cytosol)
   Genes: peg_2244

11. L-Histidinol:NAD+ oxidoreductase (rxn02159), EC 1.1.1.23
   L-Histidinol + NAD <-> NADH + H+ + L-Histidinal  (cytosol)
   Genes: peg_976

12. L-Histidinal:NAD+ oxidoreductase (rxn00863), EC 1.1.1.23
   H2O + NAD + L-Histidinal <-> NADH + 2 H+ + L-Histidine  (cytosol)
   Genes: peg_976

13. L-Histidine ammonia-lyase (rxn00867), EC 4.3.1.3
   L-Histidine -> Urocanate + NH3  (cytosol)
   Genes: peg_2118

Genes: peg_980, peg_378, peg_379, peg_974, peg_975, peg_977, peg_2244, peg_976, peg_2118, peg_982, peg_978, peg_981, peg_979